One subsystem of 1391726.3 (emmamglass/PATHGENN), a genome-scale metabolic model of Helicobacter pylori 26695-1: 39 reactions and 12 genes.
The model file names no subsystems; reactions are grouped by the subsystem or pathway that their identifiers have in BiGG, VMH, KEGG or MetaCyc, so a group may be only a fragment of its pathway.
Identifiers like hpy:HP0371 are KEGG genes, often of other species, which seem to stand in for this genome's matching genes.

reaction | equation | compartment | EC | gene rule | PMID
ACCOACr | H2CO3 + ATP + Acetyl-CoA → Malonyl-CoA + ADP + Phosphate + H+ | cytosol | 6.4.1.2 | hpy:HP0371 or hpy:HP0370 or hpy:HP0557 or hpy:HP0950 | -
FabD | H+ + Malonyl-CoA + ACP ⇌ Malonyl-acyl-carrierprotein- + CoA | cytosol | 2.3.1.39, 2.3.1.85, 2.3.1.86 | hpy:HP0090 | -
3-oxo-hexanoyl-[acyl-carrier protein] synthase | Butyryl-ACP + Malonyl-acyl-carrierprotein- ⇌ CO2 + 3-Oxohexanoyl-[acp] + ACP | cytosol | 2.3.1.179, 2.3.1.180, 2.3.1.41 | hpy:HP0558 | -
3-Hydroxyhexanoyl-[Acyl-Carrier Protein] Reductase | NADP + D-3-Hydroxyhexanoyl-[acp] ⇌ 3-Oxohexanoyl-[acp] + NADPH | cytosol | 1.1.1.100, 2.3.1.85, 2.3.1.86 | pmx:PERMA_1399 or hpy:HP0561 | -
3-oxoacyl-[acyl-carrier-protein] synthase | Myristoyl-ACP + Malonyl-acyl-carrierprotein- ⇌ CO2 + 3-oxohexadecanoyl-acp + ACP | cytosol | 2.3.1.179, 2.3.1.180, 2.3.1.41 | hpy:HP0558 | -
(3R)-3-Hydroxypalmitoyl-[acyl-carrier-protein]:NADP+ oxidoreductase | NADP + 2 H+ + R-3-hydroxypalmitoyl-acyl-carrierprotein- ⇌ 3-oxohexadecanoyl-acp + NADPH | cytosol | 1.1.1.100, 2.3.1.85, 2.3.1.86 | pmx:PERMA_1399 or hpy:HP0561 | -
3-oxo-decanoyl-[acyl-carrier protein] synthase | Octanoyl-ACP + Malonyl-acyl-carrierprotein- ⇌ CO2 + 3-oxodecanoyl-acp + ACP | cytosol | 2.3.1.179, 2.3.1.180, 2.3.1.41 | hpy:HP0558 | -
(3R)-3-Hydroxydecanoyl-[acyl-carrier-protein]:NADP+ oxidoreductase | NADP + (R)-3-Hydroxydecanoyl-[acyl-carrier protein] ⇌ 3-oxodecanoyl-acp + NADPH + H+ | cytosol | 1.1.1.100, 2.3.1.85, 2.3.1.86 | pmx:PERMA_1399 or hpy:HP0561 | -
Beta-Ketoacyl-Acp Synthetase | Dodecanoyl-ACP + Malonyl-acyl-carrierprotein- ⇌ CO2 + 3-oxotetradecanoyl-acp + ACP | cytosol | 2.3.1.179, 2.3.1.180, 2.3.1.41 | hpy:HP0558 | -
3-Oxo-Meristoyl-[Acyl-Carrier Protein] Reductase | NADP + HMA ⇌ 3-oxotetradecanoyl-acp + NADPH | cytosol | 1.1.1.100, 2.3.1.85, 2.3.1.86 | pmx:PERMA_1399 or hpy:HP0561 | -
3-oxo-octanoyl-[acyl-carrier protein] synthase | H+ + Hexanoyl-ACP + Malonyl-acyl-carrierprotein- ⇌ CO2 + 3-oxooctanoyl-acp + ACP | cytosol | 2.3.1.179, 2.3.1.180, 2.3.1.41 | hpy:HP0558 | -
(3R)-3-Hydroxyoctanoyl-[acyl-carrier-protein]:NADP+ oxidoreductase | NADP + (R)-3-Hydroxyoctanoyl-[acyl-carrier protein] ⇌ 3-oxooctanoyl-acp + NADPH + H+ | cytosol | 1.1.1.100, 2.3.1.85, 2.3.1.86 | pmx:PERMA_1399 or hpy:HP0561 | -
Acetoacetyl-[Acyl-Carrier Protein] Synthase | Acetyl-ACP + Malonyl-acyl-carrierprotein- ⇌ CO2 + Acetoacetyl-ACP + ACP | cytosol | 2.3.1.179, 2.3.1.180, 2.3.1.41 | hpy:HP0558 | -
(3R)-3-Hydroxybutanoyl-[acyl-carrier protein]:NADP+ oxidoreductase | NADP + (R)-3-Hydroxybutanoyl-[acyl-carrier protein] ⇌ Acetoacetyl-ACP + NADPH | cytosol | 1.1.1.100, 2.3.1.85, 2.3.1.86 | pmx:PERMA_1399 or hpy:HP0561 | -
3-oxo-dodecanoyl-[acyl-carrier protein] synthase | Decanoyl-ACP + Malonyl-acyl-carrierprotein- ⇌ CO2 + 3-oxododecanoyl-acp + ACP | cytosol | 2.3.1.179, 2.3.1.180, 2.3.1.41 | hpy:HP0558 | -
3-Oxo-Dodecanoyl-[Acyl-Carrier Protein] Reductase | NADP + D-3-Hydroxydodecanoyl-[acp] ⇌ 3-oxododecanoyl-acp + NADPH | cytosol | 1.1.1.100, 2.3.1.85, 2.3.1.86 | pmx:PERMA_1399 or hpy:HP0561 | -
3-Oxoacyl-[Acyl-Carrier-Protein] Synthase Homolog | H+ + hexadecanoyl-acp + Malonyl-acyl-carrierprotein- ⇌ 3-Oxostearoyl-[acp] + CO2 + ACP | cytosol | 2.3.1.-, 2.3.1.179, 2.3.1.41 | hpy:HP0558 | -
Fatty-Acid Synthase | (R)-3-Hydroxyoctanoyl-[acyl-carrier protein] ⇌ (2E)-Octenoyl-[acp] + H2O | cytosol | 2.3.1.85, 2.3.1.86, 4.2.1.58 | hpy:HP1376 | -
Enoyl-[Acyl-Carrier-Protein] Reductase (Nadph) (N-C8:0) | NADPH + H+ + (2E)-Octenoyl-[acp] ⇌ Octanoyl-ACP + NADP | cytosol | 1.3.1.10, 1.3.1.39, 2.3.1.85 | hpy:HP0195 | -
Trans Oct-2-Enoyl-[Acp] Reductase | NAD + Octanoyl-ACP ⇌ NADH + H+ + (2E)-Octenoyl-[acp] | cytosol | 1.3.1.9, 2.3.1.86 | hpy:HP0195 | -
Fatty-Acid Synthase | D-3-Hydroxyhexanoyl-[acp] ⇌ (2E)-Hexenoyl-[acp] + H2O | cytosol | 2.3.1.85, 2.3.1.86, 4.2.1.58 | hpy:HP1376 | -
Enoyl-[Acyl-Carrier-Protein] Reductase (Nadph) (N-C6:0) | NADPH + H+ + (2E)-Hexenoyl-[acp] ⇌ Hexanoyl-ACP + NADP | cytosol | 1.3.1.10, 1.3.1.39, 2.3.1.85 | hpy:HP0195 | -
Trans Hex-2-Enoyl-[Acp]-Reductase | NAD + Hexanoyl-ACP ⇌ NADH + H+ + (2E)-Hexenoyl-[acp] | cytosol | 1.3.1.9, 2.3.1.86 | hpy:HP0195 | -
Fatty-Acid Synthase | (R)-3-Hydroxydecanoyl-[acyl-carrier protein] ⇌ (2E)-Decenoyl-[acp] + H2O + H+ | cytosol | 2.3.1.85, 2.3.1.86, 4.2.1.58 | hpy:HP1376 | -
2enoyl-acp reductase (c10:0) | Decanoyl-ACP + NAD ⇌ NADH + 2 H+ + (2E)-Decenoyl-[acp] | cytosol | 1.3.1.9, 2.3.1.86 | hpy:HP0195 | -
Enoyl-[Acyl-Carrier-Protein] Reductase (Nadph) (N-C10:0) | NADPH + 2 H+ + (2E)-Decenoyl-[acp] ⇌ NADP + Decanoyl-ACP | cytosol | 1.3.1.10, 2.3.1.85 | hpy:HP0195 | -
Crotonoyl-[Acyl-Carrier-Protein] Hydratase | (R)-3-Hydroxybutanoyl-[acyl-carrier protein] ⇌ But-2-enoyl-[acyl-carrier protein] + H2O | cytosol | 4.2.1.58 | hpy:HP1376 | -
2enoyl-acp reductase (c4:0) | Butyryl-ACP + NAD ⇌ NADH + 2 H+ + But-2-enoyl-[acyl-carrier protein] | cytosol | 1.3.1.9, 2.3.1.86 | hpy:HP0195 | -
Enoyl-[Acyl-Carrier-Protein] Reductase (Nadph) (N-C4:0) | NADPH + 2 H+ + But-2-enoyl-[acyl-carrier protein] ⇌ NADP + Butyryl-ACP | cytosol | 1.3.1.10 | hpy:HP0195 | -
Fatty-Acid Synthase | D-3-Hydroxydodecanoyl-[acp] ⇌ (2E)-Dodecenoyl-[acp] + H2O | cytosol | 2.3.1.85, 2.3.1.86, 4.2.1.58 | hpy:HP1376 | -
Trans Dodec-2-Enoyl-[Acp] Reductase | NAD + Dodecanoyl-ACP ⇌ NADH + 2 H+ + (2E)-Dodecenoyl-[acp] | cytosol | 1.3.1.9, 2.3.1.86 | hpy:HP0195 | -
Enoyl-[Acyl-Carrier-Protein] Reductase (Nadph) (N-C12:0) | NADPH + 2 H+ + (2E)-Dodecenoyl-[acp] ⇌ NADP + Dodecanoyl-ACP | cytosol | 1.3.1.10, 1.3.1.39, 2.3.1.85 | hpy:HP0195 | -
Fatty-Acid Synthase | HMA ⇌ (2E)-Tetradecenoyl-[acp] + H2O | cytosol | 2.3.1.85, 2.3.1.86, 4.2.1.59 | hpy:HP1376 | -
C-acyltransferase(decarboxylating, oxoacyl- and enoyl-reducing) | Myristoyl-ACP + NAD ⇌ NADH + 2 H+ + (2E)-Tetradecenoyl-[acp] | cytosol | 1.3.1.9, 2.3.1.86 | hpy:HP0195 | -
C-acyltransferase(decarboxylating, oxoacyl- and enoyl-reducing and | NADP + Myristoyl-ACP ⇌ NADPH + 2 H+ + (2E)-Tetradecenoyl-[acp] | cytosol | 1.3.1.10, 2.3.1.85 | hpy:HP0195 | -
Fatty-Acid Synthase | R-3-hydroxypalmitoyl-acyl-carrierprotein- + 2 H+ ⇌ (2E)-Hexadecenoyl-[acp] + H2O | cytosol | 2.3.1.85, 2.3.1.86, 4.2.1.61 | hpy:HP1376 | -
Hexadecanoyl-[Acyl-Carrier Protein:Malonyl-Coa | NADPH + H+ + (2E)-Hexadecenoyl-[acp] ⇌ hexadecanoyl-acp + NADP | cytosol | 1.3.1.10, 2.3.1.85 | hpy:HP0195 | -
2enoyl-acp reductase (c16:0) | NAD + hexadecanoyl-acp ⇌ NADH + H+ + (2E)-Hexadecenoyl-[acp] | cytosol | 1.3.1.9, 2.3.1.86 | hpy:HP0195 | -
Acyl-Coenzyme A Ligase | Palmitate + ATP + CoA → Palmitoyl-CoA + PPi + AMP + H+ | cytosol | 6.2.1.3 | ipo:Ilyop_2170 or ful:C4N20_00865 | -

Genes: hpy:HP0371, hpy:HP0370, hpy:HP0557, hpy:HP0950, hpy:HP1376, hpy:HP0090, ipo:Ilyop_2170, ful:C4N20_00865, pmx:PERMA_1399, hpy:HP0561, hpy:HP0195, hpy:HP0558

Subsystem: Fatty acid biosynthesis